# De Novo Triacylglycerol Biosynthesis TG(i-20:0/i-13:0/a-25:0) (SMP0040405, PW041309)

Organism: Homo sapiens
Category: Metabolic

## Reactions and transport
1. NADH + Dihydroxyacetone phosphate + Hydrogen Ion => NAD + Glycerol 3-phosphate; catalysed by Glycerol-3-phosphate dehydrogenase [NAD(+)], cytoplasmic (GPD1)
2. Isoeicosanoyl-CoA + Glycerol 3-phosphate => Coenzyme A + LPA(i-20:0/0:0); catalysed by Glycerol-3-phosphate acyltransferase 1, mitochondrial (GPAM)
3. LPA(i-20:0/0:0) + Isotridecanoyl-CoA => Coenzyme A + PA(i-20:0/i-13:0); catalysed by 1-acyl-sn-glycerol-3-phosphate acyltransferase alpha (AGPAT1)
4. PA(i-20:0/i-13:0) + Water => DG(i-20:0/i-13:0/0:0) + Phosphate; catalysed by Phosphatidate phosphatase LPIN1 (LPIN1)
5. Anteisopentacosanoyl-CoA + DG(i-20:0/i-13:0/0:0) => Coenzyme A + TG(i-20:0/i-13:0/a-25:0); catalysed by Diacylglycerol O-acyltransferase 1 (DGAT1)

## Linked pathways
Glycolysis via Dihydroxyacetone phosphate

## Proteins
Glycerol-3-phosphate acyltransferase 1, mitochondrial (GPAM, Q9HCL2); Glycerol-3-phosphate dehydrogenase [NAD(+)], cytoplasmic (GPD1, P21695); 1-acyl-sn-glycerol-3-phosphate acyltransferase alpha (AGPAT1, Q99943); Diacylglycerol O-acyltransferase 1 (DGAT1, O75907); Phosphatidate phosphatase LPIN1 (LPIN1, Q14693)

## Metabolites
Anteisopentacosanoyl-CoA; Coenzyme A; DG(i-20:0/i-13:0/0:0); Dihydroxyacetone phosphate; Glycerol 3-phosphate; Hydrogen Ion; Isoeicosanoyl-CoA; Isotridecanoyl-CoA; LPA(i-20:0/0:0); NAD; NADH; PA(i-20:0/i-13:0); Phosphate; TG(i-20:0/i-13:0/a-25:0); Water

## Description
A triglyceride (TG, triacylglycerol, TAG, or triacylglyceride) is an ester derived from glycerol and three fatty acids. Triglycerides are the main constituents of body fat in humans and other animals, as well as vegetable fat. They are also present in the blood to enable the bidirectional transference of adipose fat and blood glucose from the liver, and are a major component of human skin oils. (Wikipedia) De novo biosynthesis of triglycerides is also known as the phosphatidic acid pathway, and it is mainly associated with the liver and adipose tissue. All membrane-localized enzymes are coloured dark green in the image. First, dihydroxyacetone phosphate (or glycerone phosphate) from glycolysis is used by the cytosolic enzyme glycerol-3-phosphate dehydrogenase [NAD(+)] to synthesize sn-glycerol 3-phosphate. Second, the mitochondrial outer membrane enzyme glycerol-3-phosphate acyltransferase esterifies an acyl-group to the sn-1 position of sn-glycerol 3-phosphate to form 1-acyl-sn-glycerol 3-phosphate (lysophosphatidic acid or LPA). The next three steps are localized to the endoplasmic reticulum membrane. The enzyme 1-acyl-sn-glycerol-3-phosphate acyltransferase converts LPA into phosphatidic acid (1,2-diacyl-sn-glycerol 3-phosphate) by esterifying an acyl-group to the sn-2 position of the glycerol backbone. Next, magnesium-dependent phosphatidate phosphatase catalyzes the conversion of phosphatidic acid into diacylglycerol. Last, the enzyme diacylglycerol O-acyltransferase synthesizes triacylglycerol from diacylglycerol and a fatty acyl-CoA.

## References
PMID 18238778, PMID 21873652, PMID 16214399, PMID 8944226, PMID 24549054, PMID 7772607, PMID 14702039, PMID 17974005